Ascorbate and aldarate metabolism in Shigella flexneri 5 str. 8401
Subsystem of Shigella flexneri 5 str. 8401_GCF_000013585.1.seed (wupeng1998/PEAR), a genome-scale metabolic model of Shigella flexneri 5 str. 8401. It holds 3 reactions and 2 genes.
The model file names no subsystems; reactions are grouped by the subsystem or pathway that their identifiers have in BiGG, VMH, KEGG or MetaCyc, so a group may be only a fragment of its pathway.

- D-Glucarate => H2O + 2-Dehydro-3-deoxy-D-glucarate in the cytosol. D-glucarate hydro-lyase (EC 4.2.1.40), encoded by WP_000098266.1.
- H2O + L-Ascorbate 6-phosphate => 3-keto-L-gulonate-6-phosphate in the cytosol. L-ascorbate 6-phosphate lactonase (EC 3.1.1.-), encoded by WP_024260328.1.
- D-Glucarate => H2O + 5-Dehydro-4-deoxy-D-glucarate in the cytosol. D-Glucarate hydro-lyase (EC 4.2.1.40), encoded by WP_000098266.1.

Genes: WP_000098266.1, WP_024260328.1